iCre1355_auto (FarukEfe/McMasterU-iGEM-2025-Modelling): Tyrosine metabolism
Organism: Chlamydomonas reinhardtii
7 reactions and 9 genes.

1. L-tyrosine:2-oxoglutarate aminotransferase (TAT)
   L-Tyrosine + 2-Oxoglutarate <-> 3-(4-Hydroxyphenyl)pyruvate + L-Glutamate  (cytosol)
   Genes: Cre02.g097900.t1.2 or Cre09.g387726.t1.1 or Cre02.g147302.t1.1

2. 3-(4-Hydroxyphenyl)pyruvate keto-enol-isomerase (34HPPYRI), EC 5.3.2.1, 5.3.2.6
   3-(4-Hydroxyphenyl)pyruvate <-> 2-Hydroxy-3-(4-hydroxyphenyl)propenoate  (cytosol)
   Genes: Cre17.g700100.t1.1

3. p-hydroxyphenylpyruvate dioxygenase (HPPD)
   3-(4-Hydroxyphenyl)pyruvate + O2 -> Homogentisate + CO2  (cytosol)
   Genes: Cre09.g398993.t1.1 or Cre09.g399030.t1.1

4. homogentisate 1,2-dioxygenase (HGDO)
   Homogentisate + O2 -> 4-Maleylacetoacetate + H+  (cytosol)
   Genes: Cre02.g091200.t1.1

5. maleylacetoacetate isomerase (MAAI)
   4-Maleylacetoacetate -> 4-Fumarylacetoacetate  (cytosol)
   Genes: Cre11.g467690.t1.1

6. fumarylacetoacetase (FAA)
   4-Fumarylacetoacetate + H2O -> Acetoacetate + Fumarate + H+  (cytosol)
   Genes: Cre17.g732802.t1.1

7. maleylacetoacetate isomerase, nucleus (MAAIn), EC 5.2.1.2
   4-Maleylacetoacetate -> 4-Fumarylacetoacetate  (nucleus)
   Genes: Cre11.g467690.t1.1